One subsystem of KBase model GCF_000307165.1, a genome-scale metabolic model of Amphibacillus xylanus NBRC 15112: 19 reactions and 18 genes.
The model file names no subsystems; reactions are grouped by the subsystem or pathway that their identifiers have in BiGG, VMH, KEGG or MetaCyc, so a group may be only a fragment of its pathway.

reaction | equation | compartment | EC | gene rule | PMID
ATP:shikimate 3-phosphotransferase | ATP + Shikimate <-> ADP + H+ + 3-phosphoshikimate | cytosol | 2.7.1.71 | AXY_RS05955 | -
Phosphoenolpyruvate:3-phosphoshikimate 5-O-(1-carboxyvinyl)-transferase | Phosphoenolpyruvate + 3-phosphoshikimate <-> Phosphate + 5-O--1-Carboxyvinyl-3-phosphoshikimate | cytosol | 2.5.1.19 | AXY_RS06435 | -
5-O-(1-Carboxyvinyl)-3-phosphoshikimate phosphate-lyase (chorismate-forming) | 5-O--1-Carboxyvinyl-3-phosphoshikimate -> Phosphate + Chorismate | cytosol | 4.2.3.5 | AXY_RS06410 | -
Chorismate pyruvate-lyase (amino-accepting) | L-Glutamine + Chorismate -> Pyruvate + L-Glutamate + H+ + Anthranilate | cytosol | 4.1.3.27 | AXY_RS10680 | -
N-(5-Phospho-D-ribosyl)anthranilate:pyrophosphate phosphoribosyl-transferase | Anthranilate + PRPP -> PPi + H+ + N-5-phosphoribosyl-anthranilate | cytosol | 2.4.2.18 | AXY_RS10675 | -
N-(5-Phospho-beta-D-ribosyl)anthranilate ketol-isomerase | N-5-phosphoribosyl-anthranilate <-> 1-(2-carboxyphenylamino)-1-deoxyribulose 5-phosphate | cytosol | 5.3.1.24 | AXY_RS10665 | -
1-(2-Carboxyphenylamino)-1-deoxy-D-ribulose-5-phosphate carboxy-lyase(cyclizing) | H+ + 1-(2-carboxyphenylamino)-1-deoxyribulose 5-phosphate -> H2O + CO2 + Indoleglycerol phosphate | cytosol | 4.1.1.48 | AXY_RS10670 | -
(1S,2R)-1-C-(indol-3-yl)glycerol 3-phosphate D-glyceraldehyde-3-phosphate-lyase | Indoleglycerol phosphate <-> Glyceraldehyde3-phosphate + indol | cytosol | 4.1.2.8, 4.2.1.20 | AXY_RS10660 and AXY_RS10655 | -
L-serine hydro-lyase (adding indole; L-tryptophan-forming) | L-Serine + indol -> H2O + L-Tryptophan | cytosol | 4.2.1.122, 4.2.1.20 | AXY_RS10660 and AXY_RS10655 | -
Chorismate pyruvatemutase | Chorismate -> Prephenate | cytosol | 5.4.99.5 | AXY_RS06420 | -
Prephenate:NAD+ oxidoreductase(decarboxylating) | NAD + Prephenate -> NADH + CO2 + p-hydroxyphenylpyruvate | cytosol | 1.3.1.12 | AXY_RS06430 | -
Prephenate:NADP+ oxidoreductase(decarboxylating) | NADP + Prephenate -> NADPH + CO2 + p-hydroxyphenylpyruvate | cytosol | 1.3.1.13 | AXY_RS06430 | -
prephenate hydro-lyase (decarboxylating; phenylpyruvate-forming) | H+ + Prephenate -> H2O + CO2 + Phenylpyruvate | cytosol | 4.2.1.51, 4.2.1.91 | AXY_RS05320 | -
L-arogenate:2-oxoglutarate aminotransferase | Oxaloacetate + Pretyrosine <-> L-Aspartate + Prephenate | cytosol | 2.6.1.57, 2.6.1.78 | AXY_RS06425 | -
chorismate pyruvate-lyase (amino-accepting; anthranilate-forming) | NH3 + Chorismate -> H2O + Pyruvate + H+ + Anthranilate | cytosol | 4.1.3.27 | AXY_RS10680 | -
Shikimate:NADP+ 3-oxidoreductase | NADP + Shikimate <-> NADPH + H+ + 3-Dehydroshikimate | cytosol | 1.1.1.25, 1.1.1.282 | AXY_RS05575 | -
Phosphoenolpyruvate:D-erythrose-4-phosphate C-(1-carboxyvinyl)transferase (phosphate hydrolysing, 2-carboxy-2-oxoethyl-forming) | H2O + Phosphoenolpyruvate + D-Erythrose4-phosphate -> Phosphate + DAHP | cytosol | 2.5.1.54, 4.1.2.15 | AXY_RS04680 | -
2-Dehydro-3-deoxy-D-arabino-heptonate 7-phosphate phosphate-lyase (cyclyzing) | DAHP -> Phosphate + 5-Dehydroquinate | cytosol | 4.2.3.4 | AXY_RS06415 or AXY_RS10685 | -
3-Dehydroquinate hydro-lyase | 5-Dehydroquinate -> H2O + 3-Dehydroshikimate | cytosol | 4.2.1.10 | AXY_RS09225 | -

Subsystem: Phenylalanine, tyrosine and tryptophan biosynthesis